One subsystem of Escherichia_albertii_Metacyc (JunGeng/Microbiota-D3), a genome-scale metabolic model of Escherichia albertii: 3 reactions and 4 genes.

- adenine + 5-phospho-alpha-D-ribose 1-diphosphate → AMP + diphosphate in the system. adenine phosphoribosyltransferase (EC 2.4.2.7), encoded by apt [WP_000127357.1].
- adenine + H+ + H2O → ammonium + hypoxanthine in the system. adenine deaminase (EC 3.5.4.2), encoded by WP_113623037.1.
- hypoxanthine + 5-phospho-alpha-D-ribose 1-diphosphate → IMP + diphosphate in the system. hypoxanthine phosphoribosyltransferase (EC 2.4.2.8), encoded by hpt [WP_000683336.1] or gpt [WP_001291989.1].

Genes: hpt, gpt, apt, WP_113623037.1

Subsystem: adenine salvage